Biosynthesis of various siderophores - Pseudomonas chlororaphis subsp. aurantiaca
KEGG pathway pcp00975
Organism: Pseudomonas chlororaphis subsp. aurantiaca (Prokaryotes > Bacteria > other Gammaproteobacteria > Pseudomonas)
Projected from a reference pathway through KEGG orthologs, so not all of it need apply to this organism.
Class: Metabolism > Biosynthesis of other secondary metabolites

## Reactions
* 2-[(2-Aminoethylcarbamoyl)methyl]-2-hydroxybutanedioate => 2-[(L-Alanin-3-ylcarbamoyl)methyl]-3-(2-aminoethylcarbamoyl)-2-hydroxypropanoate. ATP + 2-[(2-Aminoethylcarbamoyl)methyl]-2-hydroxybutanedioate + L-2,3-Diaminopropanoate <=> AMP + Diphosphate + 2-[(L-Alanin-3-ylcarbamoyl)methyl]-3-(2-aminoethylcarbamoyl)-2-hydroxypropanoate (R12311, EC 6.3.2.55). Catalysed by 2-[(L-alanin-3-ylcarbamoyl)methyl]-3-(2-aminoethylcarbamoyl)-2-hydroxypropanoate/diaminobutyryl-citryl-ethanolamine synthase: JM49_14860.
* Links L-Aspartate 4-semialdehyde and L-2,4-Diaminobutanoate. L-Glutamate + L-Aspartate 4-semialdehyde <=> 2-Oxoglutarate + L-2,4-Diaminobutanoate (R06977, EC 2.6.1.76). Catalysed by diaminobutyrate-2-oxoglutarate transaminase: JM49_10025, JM49_14840.

## Other genes on the map
* JM49_14870: AcsA protein [K23375; EC 6.3.2.56, 6.3.2.-]
* JM49_14845: AcsD protein [K28704; EC 6.3.2.-]
* JM49_14850: diaminopimelate decarboxylase [K28705; EC 4.1.1.-]

## Modules complete in this genome
* Achromobactin biosynthesis, serine + citrate => achromobactin (M01058)
